Streptococcus_pyogenes_M1_GAS_SEED_model (yw595/SEED): Macromolecule biosynthesis
Organism: Streptococcus pyogenes M1 GAS
3 reactions and 94 genes.
The model file names no subsystems; reactions are grouped by the subsystem or pathway that their identifiers have in BiGG, VMH, KEGG or MetaCyc, so a group may be only a fragment of its pathway.

1. Protein biosynthesis
   -> Protein biosynthesis  (cytosol)
   Genes: peg.1365 and peg.1366 and peg.1367 and peg.430 and peg.1495 and peg.201 and peg.202 and peg.565 and peg.566 and peg.598 and peg.599 and peg.526 and peg.470 and peg.372 and peg.1691 and peg.1600 and peg.129 and peg.575 and peg.70 and peg.10 and peg.1255 and peg.182 and peg.60 and peg.61 and peg.62 and peg.64 and peg.1455 and peg.1342 and peg.1511 and peg.1407 and peg.1409 and peg.1165 and peg.302 and peg.1299 and peg.1300 and peg.1064 and peg.175 and peg.1211 and peg.1486 and peg.1487 and peg.1649 and peg.1650 and peg.1651 and peg.1652 and peg.331 and peg.1504 and peg.947 and peg.1665 and peg.1669 and peg.1644 and peg.531 and peg.815 and peg.816 and peg.626 and peg.1441 and peg.611 and peg.613

2. DNA replication
   -> DNA replication  (cytosol)
   Genes: (peg.533 and peg.988 and peg.681 and peg.682 and peg.1 and peg.2 and peg.1256 and peg.1668 and peg.1078 and peg.267 and peg.268 and peg.891 and peg.976 and peg.1145 and peg.291 and peg.1047 and peg.551 and peg.880 and peg.577 and peg.248 and peg.383 and peg.1408) or (peg.533 and peg.1434 and peg.681 and peg.682 and peg.1 and peg.2 and peg.1256 and peg.1668 and peg.1078 and peg.267 and peg.268 and peg.891 and peg.976 and peg.1145 and peg.291 and peg.1047 and peg.551 and peg.880 and peg.577 and peg.248 and peg.383 and peg.1408) or (peg.533 and peg.1510 and peg.681 and peg.682 and peg.1 and peg.2 and peg.1256 and peg.1668 and peg.1078 and peg.267 and peg.268 and peg.891 and peg.976 and peg.1145 and peg.291 and peg.1047 and peg.551 and peg.880 and peg.577 and peg.248 and peg.383 and peg.1408)

3. RNA transcription
   -> RNA transcription  (cytosol)
   Genes: peg.578 and peg.72 and peg.73 and peg.1673 and peg.633 and peg.379 and peg.380 and peg.382 and peg.1325 and peg.1758 and peg.179 and peg.63 and peg.271

Genes: peg.1365, peg.1366, peg.1367, peg.430, peg.1495, peg.201, peg.202, peg.565, peg.566, peg.598, peg.599, peg.526, peg.470, peg.372, peg.1691, peg.1600, peg.129, peg.575, peg.70, peg.10, peg.1255, peg.182, peg.60, peg.61, peg.62, peg.64, peg.1455, peg.1342, peg.1511, peg.1407, peg.1409, peg.1165, peg.302, peg.1299, peg.1300, peg.1064, peg.175, peg.1211, peg.1486, peg.1487, peg.1649, peg.1650, peg.1651, peg.1652, peg.331, peg.1504, peg.947, peg.1665, peg.1669, peg.1644, peg.531, peg.815, peg.816, peg.626, peg.1441, peg.611, peg.613, peg.533, peg.988, peg.681, peg.682, peg.1, peg.2, peg.1256, peg.1668, peg.1078, peg.267, peg.268, peg.891, peg.976, peg.1145, peg.291, peg.1047, peg.551, peg.880, peg.577, peg.248, peg.383, peg.1408, peg.1434, peg.1510, peg.578, peg.72, peg.73, peg.1673, peg.633, peg.379, peg.380, peg.382, peg.1325, peg.1758, peg.179, peg.63, peg.271